hydrogen sulfide biosynthesis II (mammalian) in Phycisphaera mikurensis
Subsystem of Phycisphaera-mikurensis (paromita98/RECONSTRUCTION-OF-GENOME-SCALE-METABOLIC-MODEL), a genome-scale metabolic model of Phycisphaera mikurensis. It holds 4 reactions and 1 gene.

- H2O + L-Cysteine => Pyruvate + H+ + NH3 + H2S in the cytosol. L-Cysteine hydrogen-sulfide-lyase (deaminating; pyruvate-forming) (EC 4.4.1.1, 4.2.1.15), encoded by NC_017080_1_2502710_2501427.
- Homocysteine <=> H+ + H2S + 2-Aminobut-2-enoate in the cytosol. L-homocysteine hydrogen-sulfide-lyase (EC 4.4.1.2), encoded by NC_017080_1_2502710_2501427.
- H2O + 2-Aminobut-2-enoate => NH3 + 2-Oxobutyrate in the cytosol. 2-Aminobut-2-enoate aminohydrolase (spontaneous) (EC 4.4.1.2), encoded by NC_017080_1_2502710_2501427.
- H2O + Homocysteine => H+ + NH3 + 2-Oxobutyrate + H2S in the cytosol. L-homocysteine hydrogen-sulfide-lyase (deaminating; 2-oxobutanoate-forming) (EC 4.4.1.2), encoded by NC_017080_1_2502710_2501427.